AGORA2 Bifidobacterium stercoris DSM 24849: genome-scale metabolic model of Bifidobacterium stercoris DSM 24849 (version 2.01)
AGORA2 reconstructs the metabolism of human-associated microbes: drafts from KBase/ModelSEED refined with the DEMETER pipeline (Heinken et al. 2023, PMID 36658342).

The model has 1091 reactions, 994 metabolites and 522 genes. Metabolites by compartment: cytosol 852, extracellular space 142.

Subsystems (reactions, genes):
- Exchange/demand reaction: 154, 103
- Transport, extracellular: 149, 75
- Glycerophospholipid metabolism: 113, 12
- Fatty acid synthesis: 99, 5
- Cell wall biosynthesis: 36, 19
- Nucleotide interconversion: 33, 22
- Starch and sucrose metabolism: 26, 21
- Folate metabolism: 22, 14
- Valine, leucine, and isoleucine metabolism: 21, 11
- Glycolysis/gluconeogenesis: 21, 16
- Ubiquinone and other terpenoid-quinone biosynthesis: 19, 1
- Pentose phosphate pathway: 19, 17
- Glycine, serine, alanine, and threonine metabolism: 18, 18
- Peptide metabolism: 18, 3
- Arginine and proline metabolism: 16, 16
- Methionine and cysteine metabolism: 16, 15
- Citric acid cycle: 14, 8
- Vitamin B12 metabolism: 13, 4
- Pyrimidine synthesis: 13, 18
- Terpenoid backbone biosynthesis: 13, 8
- NAD metabolism: 13, 10
- Pyruvate metabolism: 12, 10
- Histidine metabolism: 12, 12
- Phenylalanine metabolism: 12, 11
- CoA synthesis: 11, 9
- Tryptophan metabolism: 11, 6
- Purine synthesis: 11, 11
- Vitamin B2 metabolism: 11, 7
- Lysine metabolism: 9, 7
- Aminosugar metabolism: 9, 10
- Fructose and mannose metabolism: 9, 9
- Propanoate metabolism: 8, 10
- Vitamin B6 metabolism: 8, 7
- Galactose metabolism: 8, 14
- Alanine and aspartate metabolism: 7, 12
- Plant polysaccharide degradation: 7, 9
- Heme synthesis: 7, 1
- Tyrosine metabolism: 6, 10
- Urea cycle: 6, 4
- Glutamate metabolism: 6, 9
- Pentose and glucuronate interconversions: 5, 6
- Reactions with no subsystem: 5, 8
- Thiamine metabolism: 5, 7
- Purine catabolism: 4, 7
- Nucleotide salvage pathway: 4, 3
- Glutathione metabolism: 4, 3
- Pyrimidine catabolism: 4, 3
- Cholesterol metabolism: 4, 2
- Glyoxylate and dicarboxylate metabolism: 4, 6
- Inositol phosphate metabolism: 4, 2
- Bile acid metabolism: 3, 0
- Unassigned: 3, 3
- Beta-alanine metabolism: 2, 2
- Biotin metabolism: 2, 2
- Lipopolysaccharide biosynthesis: 2, 2
- tRNA Charging: 2, 1
- Bile acid synthesis: 2, 1
- Aminobenzoate degradation: 1, 2
- Methane metabolism: 1, 1
- Fatty acid oxidation: 1, 0
- Benzoate degradation: 1, 3
- Ascorbate and aldarate metabolism: 1, 2
- Tetrahydrobiopterin metabolism: 1, 1
- Miscellaneous: 1, 1
- Squalene and cholesterol synthesis: 1, 1
- O-glycan degradation: 1, 5
- Oxidative phosphorylation: 1, 1
- Vitamin A metabolism: 1, 1
- Lipoate metabolism: 1, 1
- Selenoamino acid metabolism: 1, 1
- Nucleotide sugar metabolism: 1, 2
- ROS detoxification: 1, 1
- Sulfur metabolism: 1, 1

Biomass reaction biomass426: 0.0030965 10-Formyltetrahydrofolate + 0.0030965 2-Demethylmenaquinone 8 + 0.0030965 5-Methyltetrahydrofolate + 0.0030965 acyl carrier protein + 0.025011 Peptidoglycan polymer (n subunits) + 0.0030965 Adenosylcobalamin + 0.42793 L-alanine + 0.0030965 S-Adenosyl-L-methionine + 0.2467 L-arginine + 0.20083 L-asparagine + 0.20083 L-aspartate + 40.1102 ATP + 0.0030965 calcium(2+) + 0.0030965 Chloride + 0.010648 cardiolipin (tetraoctadecanoyl, n-C18:0) + 0.010648 cardiolipin (14-methyl-hexadecanoyl, anteiso-C17) + 0.010648 cardiolipin (15-methyl-hexadecanoyl, iso-C17) + 0.0030965 Coenzyme A + 0.0030965 Co2+ + 0.084104 CTP + 0.0030965 Cu2+ + 0.076146 L-cysteine + 0.013015 dATP + 0.019024 dCTP + 0.019024 dGTP + DNA replication + 0.013015 dTTP + 0.0030965 Flavin adenine dinucleotide oxidized + 0.0030965 Fe2+ + 0.0030965 Fe3+ + 0.21909 L-glutamine + 0.21909 L-glutamate + 0.50987 Glycine + 0.001806 glycerol teichoic acid (n=45), linked, unsubstituted + 0.001806 glycerol teichoic acid (n=45), linked, D-ala substituted + 0.001806 glycerol teichoic acid (n=45), linked, glucose substituted + 0.0030965 Reduced glutathione + 0.13541 GTP + 35.5403 Water + 0.079264 L-histidine + 0.2418 L-isoleucine + 0.0030965 potassium + 0.37539 L-leucine + 0.28544 L-lysine + 0.1278 L-methionine + 0.0030965 magnesium + 0.0030965 Mn2+ + 0.0030965 Menaquinone 8 + 0.0030965 Nicotinamide adenine dinucleotide + 0.0030965 Nicotinamide adenine dinucleotide phosphate + 0.010648 phosphatidylethanolamine (dioctadecanoyl, n-C18:0) + 0.010648 Phosphatidylethanolamine (14-methyl-hexadecanoyl, anteiso-C17) + 0.010648 Phosphatidylethanolamine (15-methyl-hexadecanoyl, iso-C17) + 0.010648 Phosphatidylglycerol (dioctadecanoyl, n-C18:0) + 0.010648 Phosphatidylglycerol (14-methyl-hexadecanoyl, anteiso-C17) + 0.010648 Phosphatidylglycerol (15-methyl-hexadecanoyl, iso-C17) + 0.15452 L-phenylalanine + 0.0030965 Protoheme + 0.18435 L-proline + Protein biosynthesis + 0.0030965 Putrescine + 0.0030965 Pyridoxal 5-phosphate + 0.0030965 Ubiquinone-8 + 0.0030965 Riboflavin + RNA transcription + 0.17946 L-serine + 0.0030965 Siroheme + 0.0030965 sulfate + 0.0030965 Spermidine + 0.001885 minor teichoic acid (acetylgalactosamine glucose phosphate, n=30) + 0.0030965 5,6,7,8-Tetrahydrofolate + 0.0030965 Thiamine diphosphate + 0.21107 L-threonine + 0.047202 L-tryptophan + 0.12068 L-tyrosine + 0.025011 Undecaprenyl diphosphate + 0.090832 UTP + 0.35223 L-valine + 0.0030965 Zinc => 0.025011 Peptidoglycan polymer (n-1 subunits) + 40 ADP + 0.0030965 apoprotein + Produced biomass + 0.0030965 Cobinamide + 0.0030965 5,6-Dimethylbenzimidazole + 40 proton + 39.9969 hydrogenphosphate + 0.48459 Diphosphate